Exchange/demand reaction in Bifidobacterium breve MCC 1605
Subsystem of AGORA2 Bifidobacterium breve MCC 1605, a genome-scale metabolic model of Bifidobacterium breve MCC 1605, version 2.01. It holds 158 reactions and 105 genes.

1. Demand for ATP, Cytosolic
   ATP + H2O => ADP + H+ + phosphate  (cytosol)
   MetaNetX MNXR892

2. DNA replication
   => DNA replication  (cytosol)
   Genes: BBM1605_RS03040 and BBM1605_RS07320 and BBM1605_RS07465 and BBM1605_RS07830 and BBM1605_RS08820 and BBM1605_RS02285 and BBM1605_RS06865 and BBM1605_RS06335 and BBM1605_RS02140 and BBM1605_RS05710 and unknown gene and BBM1605_RS08840 and BBM1605_RS07735 and BBM1605_RS01400 and unknown genes and BBM1605_RS01610 and BBM1605_RS02130 and (BBM1605_RS09730 or BBM1605_RS04565 or BBM1605_RS00445 or BBM1605_RS08345) and BBM1605_RS08825 and BBM1605_RS07730 and BBM1605_RS08845

3. Protein biosynthesis
   => Protein biosynthesis  (cytosol)
   Genes: BBM1605_RS03930 and BBM1605_RS03875 and BBM1605_RS03925 and BBM1605_RS03880 and BBM1605_RS03505 and BBM1605_RS02720 and BBM1605_RS03885 and BBM1605_RS03915 and BBM1605_RS03965 and BBM1605_RS03890 and BBM1605_RS03910 and BBM1605_RS07330 and BBM1605_RS03335 and BBM1605_RS05380 and BBM1605_RS09735 and BBM1605_RS03905 and BBM1605_RS04530 and BBM1605_RS07760 and unknown gene and BBM1605_RS03945 and unknown genes and BBM1605_RS04005 and BBM1605_RS08850 and BBM1605_RS03955 and BBM1605_RS03390 and BBM1605_RS04385 and BBM1605_RS06080 and BBM1605_RS05050 and BBM1605_RS09090 and BBM1605_RS03650 and BBM1605_RS02885 and BBM1605_RS06610 and BBM1605_RS05655 and BBM1605_RS07115 and unknown genes and BBM1605_RS00885 and BBM1605_RS03940 and BBM1605_RS03960 and BBM1605_RS08555 and BBM1605_RS03950 and BBM1605_RS08270 and BBM1605_RS03895 and (BBM1605_RS02060 or BBM1605_RS10090) and BBM1605_RS03975 and BBM1605_RS03920 and BBM1605_RS03935 and BBM1605_RS03995 and BBM1605_RS03720 and BBM1605_RS08545 and BBM1605_RS04965 and BBM1605_RS04000 and BBM1605_RS05060 and BBM1605_RS05055 and BBM1605_RS04510 and BBM1605_RS03340 and BBM1605_RS09740 and BBM1605_RS04470 and BBM1605_RS07755 and BBM1605_RS03020 and BBM1605_RS05280 and BBM1605_RS09725 and BBM1605_RS00555 and BBM1605_RS05650 and BBM1605_RS03900 and BBM1605_RS03810 and BBM1605_RS03970 and BBM1605_RS03815 and BBM1605_RS03655 and BBM1605_RS04015 and BBM1605_RS06075 and BBM1605_RS04215 and BBM1605_RS01415 and BBM1605_RS07120 and BBM1605_RS04580 and BBM1605_RS04130

4. RNA transcription
   => RNA transcription  (cytosol)
   Genes: unknown gene and BBM1605_RS03520 and unknown gene and BBM1605_RS04475 and BBM1605_RS05580 and BBM1605_RS08855 and BBM1605_RS07470 and BBM1605_RS04010 and BBM1605_RS05585 and unknown gene and BBM1605_RS08910 and BBM1605_RS05600 and BBM1605_RS04050

Boundary reactions, cytosol, leaves the system: 4-Hydroxy-benzyl alcohol; 5-deoxyribose; 5-Methylthio-D-ribose; glycolaldehyde.

Boundary reactions, cytosol, both ways: 4,5-dihydroxy-2,3-pentanedione; Produced biomass; Peptidoglycan polymer (n-1 subunits); 5,6-Dimethylbenzimidazole.

Boundary reactions, extracellular space, both ways: (S)-propane-1,2-diol; meso-2,6-Diaminoheptanedioate; 4-Aminobenzoate; 5-Methyltetrahydrofolate; chenodeoxycholate; lithocholate; taurolithocholate; Glycodeoxycholic Acid; Acetate; Acetaldehyde; N-acetyl-D-glucosamine; Adenine; Adenosylcobalamin; L-alanine; L-alanyl-L-aspartate; L-alanyl-L-glutamine; L-alanyl-L-glutamate; L-alanylglycine; L-alanyl-L-histidine; L-alanyl-L-leucine; L-alanyl-L-threonine; Amylopectin, 900 repeat units; amylose (n=300 repeat units, alpha-1,4-glc); L-arabinose; Arbutin; L-arginine; L-aspartate; Biotin; calcium(2+); Cob(I)alamin; Cadmium; Cellotetrose; L-cysteinylglycine; Cholate; Chloride; Carbon dioxide; Co2+; Cu2+; L-cysteine; deoxycholic acid; Dextrin; glycochenodeoxycholate; Ethanol; Fe2+; Fe3+; Folate; Formate; D-Fructose; L-fucose; Fumarate; D-Galactose; Galactan (ECMDB21653); D-Galactosamine; galactitol; D-Glucosamine; glycocholate; D-glucose; L-glutamate; Glycine; Glycyl-L-asparagine; Glycyl-L-aspartate; Glycerol; Glycerol 3-phosphate; Gly-Cys; Glycyl-L-glutamine; Glycyl-L-glutamate; Glycylleucine; Glycyl-L-methionine; Glycylphenylalanine; Glycylproline; Glycyl-L-tyrosine; proton; Water; Hg2+; L-histidine; Hypoxanthine; L-isoleucine; Isomaltose, Brachiose; potassium; Kestose (2 fru, 1 glc inulin-type fructo-oligosaccharide); Kestopentaose (4 fru, 1 glc inulin-type fructo-oligosaccharide); Kestotetraose (3 fru, 1 glc inulin-type fructo-oligosaccharide); L-lactate; Lactose; L-leucine; linoleate; L-lysine; Maltose; Maltohexaose; maltotriose; D-Mannose; mannotriose (beta-1,4); Melibiose; D-Methionine; L-methionine; L-methionyl-L-alanine; L-methionine-R-sulfoxide; L-Methionine Sulfoxide; magnesium; Mn2+; D-Mannitol; Menaquinone 7; Sodium; Nicotinate; Ammonium; O2; Orotate; Lead; L-phenylalanine; Protoheme; hydrogenphosphate; (R)-Pantothenate; Diphosphate; L-proline; Pyridoxamine; Pyridoxal; Pyridoxine; Raffinose; D-ribose; Riboflavin; Salicin; D-glucitol; L-serine; sulfate; Spermidine; starch, structure 1 (1,6-{7[1,4-Glc], 4[1,4-Glc]}); starch, structure 2 (1,6-{2[1,4-Glc], [1,4-Glc]}); Stachyose; Succinate; Sucrose; Taurine; taurocholate; taurochenodeoxycholate; Taurodeoxycholic acid; 5,6,7,8-Tetrahydrofolate; Thiamin; L-threonine; Trehalose; L-tryptophan; L-tyrosine; Urea; L-valine; Xanthine; aldehydo-D-xylose; Xylooligosaccharide, xylotetraose; Zinc.